Nucleotide Salvage Pathway in Acidaminococcus intestini
Subsystem of Acidaminococcus sp. D21 (cgj-tang/MAMBO_MCMC_run), a genome-scale metabolic model of Acidaminococcus intestini. It holds 41 reactions and 20 genes.
The model file names no subsystems; reactions are grouped by the subsystem or pathway that their identifiers have in BiGG, VMH, KEGG or MetaCyc, so a group may be only a fragment of its pathway.

reaction | equation | compartment | EC | gene rule | PMID
ADK1: adenylate kinase | AMP + ATP <-> 2 ADP | cytosol | 2.7.4.3 | 563191.3.peg.928 [g38] | -
ADK3: adentylate kinase (GTP) | AMP + GTP <-> ADP + GDP | cytosol | 2.7.4.3 | 563191.3.peg.928 [g38] | -
ADNCYC: adenylate cyclase | ATP -> 3',5'-cyclic AMP(1-) + Diphosphate | cytosol | 4.6.1.1 | 0000000.0.peg.851 [g40] | -
ADPRDP: ADPribose diphosphatase | ADPribose + H2O -> AMP + 2 H+ + alpha-D-Ribose 5-phosphate | cytosol | 3.6.1.13 | 0000000.0.peg.821 [g42] | -
ADPT: adenine phosphoribosyltransferase | Adenine + 5-Phospho-alpha-D-ribose 1-diphosphate -> AMP + Diphosphate | cytosol | 2.4.2.7 | 0000000.0.peg.719 [g43] | -
CYTD: cytidine deaminase | Cytidine + H2O + H+ -> Ammonium + Uridine | cytosol | 3.5.4.5 | 0000000.0.peg.368 [g123] | -
PYNP2r: pyrimidine-nucleoside phosphorylase (uracil) | phosphate + Uridine <-> alpha-D-Ribose 1-phosphate + uracil | cytosol | 2.4.2.2 | 0000000.0.peg.1477 [g403] | -
UPPRT: uracil phosphoribosyltransferase | 5-Phospho-alpha-D-ribose 1-diphosphate + uracil -> Diphosphate + UMP | cytosol | 2.4.2.9 | (0000000.0.peg.1055 [g464] and 0000000.0.peg.1167 [g465]) or 0000000.0.peg.1167 [g465] | -
UMPK: UMP kinase | ATP + UMP <-> ADP + UDP | cytosol | 2.7.4.14, 2.7.4.22, 2.7.4.4 | 563191.3.peg.1354 [g463] | -
URIK1: uridine kinase (ATP:Uridine) | ATP + Uridine -> ADP + H+ + UMP | cytosol | 2.7.1.48 | 0000000.0.peg.1151 [g124] | -
URIK2: uridine kinase (GTP:Uridine) | GTP + Uridine -> GDP + H+ + UMP | cytosol | 2.7.1.48 | 0000000.0.peg.1151 [g124] | -
CYTDK1: ATPcytidine 5-phosphotransferase | ATP + Cytidine -> ADP + CMP + H+ | cytosol | 2.7.1.213, 2.7.1.48 | 0000000.0.peg.1151 [g124] | -
CYTDK2: cytidine kinase (GTP) | Cytidine + GTP -> CMP + GDP + H+ | cytosol | 2.7.1.48 | 0000000.0.peg.1151 [g124] | -
CYTK1: cytidylate kinase (CMP) | ATP + CMP <-> ADP + CDP | cytosol | 2.7.4.14, 2.7.4.25 | 0000000.0.peg.227 [g125] | -
NDPK3: nucleoside-diphosphate kinase (ATP:CDP) | ATP + CDP <-> ADP + CTP | cytosol | 3.6.1.6 | - | -
RNTR3: ribonucleoside-triphosphate reductase (CTP) | CTP + Reduced thioredoxin -> dCTP + H2O + Oxidized thioredoxin | cytosol | 1.17.4.2 | 0000000.0.peg.1691 [g410] | -
NDPK7: nucleoside-diphosphate kinase (ATP:dCDP) | ATP + dCDP <-> ADP + dCTP | cytosol | 2.7.4.6 | - | -
RNDR3: ribonucleoside-diphosphate reductase (CDP) | CDP + Reduced thioredoxin -> dCDP + H2O + Oxidized thioredoxin | cytosol | 1.7.14.1 | 0000000.0.peg.122 [g408] and 0000000.0.peg.123 [g409] | -
CYTK2: cytidylate kinase (dCMP) | ATP + dCMP <-> ADP + dCDP | cytosol | 2.7.4.14 | 0000000.0.peg.227 [g125] | -
DCYTD: deoxycytidine deaminase | Deoxycytidine + H2O + H+ -> Deoxyuridine + Ammonium | cytosol | 3.5.4.14 | 0000000.0.peg.368 [g123] | -
DGK1: deoxyguanylate kinase (dGMP:ATP) | ATP + dGMP <-> ADP + dGDP | cytosol | 1.14.99.25 | 0000000.0.peg.2079 [g138] | -
NDPK5: Nucleoside-diphosphate kinase (ATP:dGDP) | ATP + dGDP <-> ADP + dGTP | cytosol | 2.7.4.6 | - | -
GUAPRT: guanine phosphoribosyltransferase | Guanine + 5-Phospho-alpha-D-ribose 1-diphosphate -> GMP + Diphosphate | cytosol | 2.4.2.8 | 0000000.0.peg.1669 [g234] | -
GK1: guanylate kinase (GMP:ATP) | ATP + GMP <-> ADP + GDP | cytosol | 2.7.4.8 | 0000000.0.peg.2079 [g138] | -
HXPRT: hypoxanthine phosphoribosyltransferase (Hypoxanthine) | Hypoxanthine + 5-Phospho-alpha-D-ribose 1-diphosphate -> IMP + Diphosphate | cytosol | 2.4.2.8 | 0000000.0.peg.1669 [g234] | -
NDPK1: nucleoside-diphosphate kinase (ATP:GDP) | ATP + GDP <-> ADP + GTP | cytosol | 3.4.13.3 | - | -
NDPK2: nucleoside-diphosphate kinase (ATP:UDP) | ATP + UDP <-> ADP + UTP | cytosol | 3.6.1.6 | - | -
RNTR4: ribonucleoside-triphosphate reductase (UTP) | Reduced thioredoxin + UTP -> dUTP + H2O + Oxidized thioredoxin | cytosol | 1.17.4.2 | 0000000.0.peg.1691 [g410] | -
DUTPDP: dUTP diphosphatase | dUTP + H2O -> dUMP + H+ + Diphosphate | cytosol | 3.6.1.-, 3.6.1.23, 3.6.1.9 | 0000000.0.peg.806 [g160] | -
NDPK6: Nucleoside-diphosphate kinase (ATP:dUDP) | ATP + dUDP <-> ADP + dUTP | cytosol | 2.7.4.6 | - | -
NNATr: nicotinate-nucleotide adenylyltransferase | ATP + H+ + Nicotinate D-ribonucleotide -> Deamino-NAD+ + Diphosphate | cytosol | 2.7.7.18 | 0000000.0.peg.909 [g324] | -
RNDR1: ribonucleoside-diphosphate reductase (ADP) | ADP + Reduced thioredoxin -> dADP + H2O + Oxidized thioredoxin | cytosol | 1.7.14.1 | 0000000.0.peg.122 [g408] and 0000000.0.peg.123 [g409] | -
NDPK8: Nucleoside-diphosphate kinase (ATP:dADP) | ATP + dADP <-> ADP + dATP | cytosol | 2.7.4.6 | - | -
RNDR2: ribonucleoside-diphosphate reductase (GDP) | GDP + Reduced thioredoxin -> dGDP + H2O + Oxidized thioredoxin | cytosol | 1.7.14.1 | 0000000.0.peg.122 [g408] and 0000000.0.peg.123 [g409] | -
RNDR4: ribonucleoside-diphosphate reductase (UDP) | Reduced thioredoxin + UDP -> dUDP + H2O + Oxidized thioredoxin | cytosol | 1.7.14.1 | 0000000.0.peg.122 [g408] and 0000000.0.peg.123 [g409] | -
RNTR1: ribonucleoside-triphosphate reductase (ATP) | ATP + Reduced thioredoxin -> dATP + H2O + Oxidized thioredoxin | cytosol | 1.17.4.2 | 0000000.0.peg.1691 [g410] | -
RNTR2: ribonucleoside-triphosphate reductase (GTP) | GTP + Reduced thioredoxin -> dGTP + H2O + Oxidized thioredoxin | cytosol | 1.17.4.2 | 0000000.0.peg.1691 [g410] | -
TMDK1: thymidine kinase (ATP:thymidine) | ATP + Thymidine -> ADP + dTMP + H+ | cytosol | 2.7.1.145, 2.7.1.21 | - | -
DTMPK: dTMP kinase | ATP + dTMP -> ADP + dTDP | cytosol | 1.4.3.3 | 0000000.0.peg.1290 [g159] | -
NDPK4: nucleoside-diphosphate kinase (ATP:dTDP) | ATP + dTDP <-> ADP + dTTP | cytosol | 3.6.1.6 | - | -
XPPT: xanthine phosphoribosyltransferase | 5-Phospho-alpha-D-ribose 1-diphosphate + Xanthine -> Diphosphate + Xanthosine 5'-phosphate | cytosol | 2.4.2.22, 2.4.2.8 | 0000000.0.peg.1669 [g234] or 0000000.0.peg.522 [g470] | -